Glycerophospholipid metabolism in Chlamydia trachomatis D/SotonD5
Subsystem of Path2Models BMID000000142484, a genome-scale metabolic model of Chlamydia trachomatis D/SotonD5. It holds 12 reactions and 21 genes.
The model assigns no subsystems; reactions are grouped by the KEGG pathway of their KEGG reaction, so a group may be only a fragment of its pathway. Arrows are two-way because the pipeline did not curate directions.

- H(+) + CMP + 3-sn-phosphatidyl-L-serine ⇌ a CDP-diacylglycerol + L-serine in the intracellular. CDP-diacylglycerol:L-serine 3-phosphatidyltransferase (EC 2.7.8.8), encoded by SOTOND5_00882 or MetaCyc_GJU4_879_MONOMER.
- H(+) + diphosphate(3-) + a CDP-diacylglycerol ⇌ H(+) + a 1,2-diacylglycerol-3-phosphate + CTP(3-) in the intracellular. CTP:phosphatidate cytidyltransferase (EC 2.7.7.41), encoded by SOTOND5_00476 or MetaCyc_GJU4_478_MONOMER.
- a 1,2-diacylglycerol-3-phosphate + CoA ⇌ 1-acyl-sn-glycerol 3-phosphate + acyl-CoA in the intracellular. acyl-CoA:1-acyl-sn-glycerol-3-phosphate 2-O-acyltransferase (EC 2.3.1.51), encoded by SOTOND5_00478 or SOTOND5_00828 or MetaCyc_GJU4_480_MONOMER or MetaCyc_GJU4_824_MONOMER.
- CoA + 1-acyl-sn-glycerol 3-phosphate ⇌ acyl-CoA + sn-glycerol 3-phosphate(2-) in the intracellular. acyl-CoA:sn-glycerol-3-phosphate 1-O-acyltransferase (EC 2.3.1.15), encoded by SOTOND5_00861 or SOTOND5_00865 or MetaCyc_GJU4_858_MONOMER.
- H(+) + NADH(2-) + glycerone phosphate ⇌ sn-glycerol 3-phosphate(2-) + NAD(+) in the intracellular. sn-Glycerol-3-phosphate:NAD+ 2-oxidoreductase (EC 1.1.1.261, 1.1.1.8, 1.1.1.94), encoded by SOTOND5_00759.
- H(+) + NADPH + glycerone phosphate ⇌ NADP(+) + sn-glycerol 3-phosphate(2-) in the intracellular. sn-Glycerol-3-phosphate:NADP+ 2-oxidoreductase (EC 1.1.1.261, 1.1.1.94), encoded by SOTOND5_00759 or MetaCyc_GJU4_755_MONOMER.
- H(+) + CMP + 3-(3-sn-phosphatidyl)-sn-glycerol 1-phosphate ⇌ a CDP-diacylglycerol + sn-glycerol 3-phosphate(2-) in the intracellular. CDP-diacylglycerol:sn-glycerol-3-phosphate 3-phosphatidyltransferase (EC 2.7.8.5), encoded by SOTOND5_00526 or SOTOND5_00849 or MetaCyc_GJU4_526_MONOMER or MetaCyc_GJU4_847_MONOMER.
- H2O + 3-(3-sn-phosphatidyl)-sn-glycerol 1-phosphate ⇌ sn-glycerol 3-phosphate(2-) + phosphate in the intracellular. Phosphatidylglycerophosphate phosphohydrolase (EC 3.1.3.27), no gene assigned.
- H(+) + a 1,2-diacylglycerol-3-phosphate + choline ⇌ a 1,2-diacyl-sn-glycero-3-phosphocholine + H2O in the intracellular. Phosphatidylcholine phosphatidohydrolase (EC 3.1.4.4), encoded by MetaCyc_GJU4_298_MONOMER.
- ethanolamine + 3-sn-phosphatidyl-L-serine ⇌ sn-glycero-3-phosphoethanolamine zwitterion + L-serine in the intracellular. L-1-phosphatidylethanolamine:L-serine phosphatidyltransferase (EC 2.7.8.29), encoded by SOTOND5_00743.
- H(+) + 3-sn-phosphatidyl-L-serine ⇌ CO(2) + sn-glycero-3-phosphoethanolamine zwitterion in the intracellular. Phsophatidyl-L-serine carboxy-lyase (EC 4.1.1.65), encoded by SOTOND5_00743 or MetaCyc_GJU4_739_MONOMER.
- 2-acyl-sn-glycero-3-phosphoethanolamine + acyl-[acyl-carrier protein] ⇌ sn-glycero-3-phosphoethanolamine zwitterion + holo-[acyl-carrier protein] in the intracellular. 2-Acyl-sn-glycero-3-phosphoethanolamine O-acyltransferase (EC 2.3.1.40), encoded by MetaCyc_GJU4_825_MONOMER.

Genes: SOTOND5_00882, MetaCyc_GJU4_879_MONOMER, SOTOND5_00478, SOTOND5_00828, MetaCyc_GJU4_480_MONOMER, MetaCyc_GJU4_824_MONOMER, SOTOND5_00861, SOTOND5_00865, MetaCyc_GJU4_858_MONOMER, SOTOND5_00759, MetaCyc_GJU4_755_MONOMER, SOTOND5_00476, MetaCyc_GJU4_478_MONOMER, SOTOND5_00743, MetaCyc_GJU4_739_MONOMER, SOTOND5_00526, SOTOND5_00849, MetaCyc_GJU4_526_MONOMER, MetaCyc_GJU4_847_MONOMER, MetaCyc_GJU4_298_MONOMER, MetaCyc_GJU4_825_MONOMER